Purine and Pyrimidine Biosynthesis in Escherichia coli str. K-12 substr. MG1655
Subsystem of OptFlux repository model iJR904, a genome-scale metabolic model of Escherichia coli str. K-12 substr. MG1655. It holds 24 reactions and 22 genes.

1. phosphoribosylaminoimidazole carboxylase (mutase rxn), EC 5.4.99.18
   5-amino-1-(5-phospho-D-ribosyl)imidazole-4-carboxylate <-> 5-phosphoribosyl-5-carboxyaminoimidazole  (cytosol)
   Genes: purE [b0523]

2. aspartate carbamoyltransferase, EC 2.1.3.2
   L-Aspartate + Carbamoyl phosphate -> N-Carbamoyl-L-aspartate + H+ + Phosphate  (cytosol)
   Genes: pyrI [b4244] and pyrB [b4245]

3. dihydroorotase, EC 3.5.2.3
   (S)-Dihydroorotate + H2O <-> N-Carbamoyl-L-aspartate + H+  (cytosol)
   Genes: pyrC [b1062]

4. CTP synthase (glutamine), EC 6.3.4.2
   ATP + L-Glutamine + H2O + UTP -> ADP + CTP + L-Glutamate + 2 H+ + Phosphate  (cytosol)
   Genes: pyrG [b2780]

5. dihydoorotic acid dehydrogenase (quinone8), EC 1.3.3.1
   (S)-Dihydroorotate + Ubiquinone-8 -> Orotate + Ubiquinol-8  (cytosol)
   Genes: pyrD [b0945]

6. orotate phosphoribosyltransferase, EC 2.4.2.10
   Orotidine 5'-phosphate + Diphosphate <-> Orotate + 5-Phospho-alpha-D-ribose 1-diphosphate  (cytosol)
   Genes: pyrE [b3642]

7. glutamine phosphoribosyldiphosphate amidotransferase, EC 2.4.2.14
   L-Glutamine + H2O + 5-Phospho-alpha-D-ribose 1-diphosphate -> L-Glutamate + Diphosphate + 5-Phospho-beta-D-ribosylamine  (cytosol)
   Genes: purF [b2312]

8. phosphoribosylglycinamide synthase, EC 6.3.4.13
   ATP + Glycine + 5-Phospho-beta-D-ribosylamine <-> ADP + N1-(5-Phospho-D-ribosyl)glycinamide + H+ + Phosphate  (cytosol)
   Genes: purD [b4005]

9. phosphoribosylglycinamide formyltransferase, EC 2.1.2.2
   10-Formyltetrahydrofolate + N1-(5-Phospho-D-ribosyl)glycinamide <-> N2-Formyl-N1-(5-phospho-D-ribosyl)glycinamide + H+ + 5,6,7,8-Tetrahydrofolate  (cytosol)
   Genes: purN [b2500]

10. phosphoribosylformylglycinamidine synthase, EC 6.3.5.3
   ATP + N2-Formyl-N1-(5-phospho-D-ribosyl)glycinamide + L-Glutamine + H2O -> ADP + 2-(Formamido)-N1-(5-phospho-D-ribosyl)acetamidine + L-Glutamate + H+ + Phosphate  (cytosol)
   Genes: purL [b2557]

11. phosphoribosylaminoimidazole synthase, EC 6.3.3.1
   ATP + 2-(Formamido)-N1-(5-phospho-D-ribosyl)acetamidine -> ADP + 5-amino-1-(5-phospho-D-ribosyl)imidazole + 2 H+ + Phosphate  (cytosol)
   Genes: purM [b2499]

12. phosphoribosylaminoimidazole carboxylase, EC 6.3.4.18
   5-amino-1-(5-phospho-D-ribosyl)imidazole + ATP + Bicarbonate -> 5-phosphoribosyl-5-carboxyaminoimidazole + ADP + H+ + Phosphate  (cytosol)
   Genes: purK [b0522]

13. phosphoribosylaminoimidazolecarboxamide formyltransferase, EC 2.1.2.3
   10-Formyltetrahydrofolate + 5-Amino-1-(5-Phospho-D-ribosyl)imidazole-4-carboxamide <-> 5-Formamido-1-(5-phospho-D-ribosyl)imidazole-4-carboxamide + 5,6,7,8-Tetrahydrofolate  (cytosol)
   Genes: purH [b4006]

14. IMP cyclohydrolase, EC 3.5.4.10
   H2O + IMP <-> 5-Formamido-1-(5-phospho-D-ribosyl)imidazole-4-carboxamide  (cytosol)
   Genes: purH [b4006]

15. GAR transformylase-T, EC 2.1.2, 2.1.2.-
   ATP + Formate + N1-(5-Phospho-D-ribosyl)glycinamide -> ADP + N2-Formyl-N1-(5-phospho-D-ribosyl)glycinamide + H+ + Phosphate  (cytosol)
   Genes: purT [b1849]

16. dihydroorotic acid (menaquinone-8), EC 1.3.3.1
   (S)-Dihydroorotate + Menaquinone 8 -> Menaquinol 8 + Orotate  (cytosol)
   Genes: pyrD [b0945]

17. orotidine-5'-phosphate decarboxylase, EC 4.1.1.23
   H+ + Orotidine 5'-phosphate -> CO2 + UMP  (cytosol)
   Genes: pyrF [b1281]

18. phosphoribosylaminoimidazolesuccinocarboxamide synthase, EC 6.3.2.6
   5-amino-1-(5-phospho-D-ribosyl)imidazole-4-carboxylate + L-Aspartate + ATP <-> (S)-2-[5-Amino-1-(5-phospho-D-ribosyl)imidazole-4-carboxamido]succinate + ADP + H+ + Phosphate  (cytosol)
   Genes: purC [b2476]

19. adenylosuccinate lyase, EC 4.3.2.2
   (S)-2-[5-Amino-1-(5-phospho-D-ribosyl)imidazole-4-carboxamido]succinate <-> 5-Amino-1-(5-Phospho-D-ribosyl)imidazole-4-carboxamide + Fumarate  (cytosol)
   Genes: purB [b1131]

20. adenylsuccinate lyase, EC 4.3.2.2
   N6-(1,2-Dicarboxyethyl)-AMP <-> AMP + Fumarate  (cytosol)
   Genes: purB [b1131]

21. adenylosuccinate synthase, EC 6.3.4.4
   L-Aspartate + GTP + IMP -> N6-(1,2-Dicarboxyethyl)-AMP + GDP + 2 H+ + Phosphate  (cytosol)
   Genes: purA [b4177]

22. GMP reductase, EC 1.7.1.7
   GMP + 2 H+ + NADPH -> IMP + NADP+ + Ammonium  (cytosol)
   Genes: guaC [b0104]

23. IMP dehydrogenase, EC 1.1.1.205
   H2O + IMP + NAD+ -> H+ + NADH + Xanthosine 5'-phosphate  (cytosol)
   Genes: guaB [b2508]

24. GMP synthase, EC 6.3.5.2
   ATP + L-Glutamine + H2O + Xanthosine 5'-phosphate -> AMP + L-Glutamate + GMP + 2 H+ + Diphosphate  (cytosol)
   Genes: guaA [b2507]

Genes: purB, purA, purH, purK, purE, pyrI, pyrB, pyrG, pyrD, pyrC, purN, purT, purF, guaC, guaA, guaB, pyrF, pyrE, purD, purM, purC, purL